Cardiolipin Biosynthesis CL(i-13:0/i-17:0/18:2(9Z,11Z)/i-18:0) (SMP0058519, PW059444)

Organism: Homo sapiens
Category: Disease

Summary:
Cardiolipin (CL) is an important component of the inner mitochondrial membrane where it constitutes about 20% of the total lipid composition. It is essential for the optimal function of numerous enzymes that are involved in mitochondrial energy metabolism. (Wikipedia) Cardiolipin biosynthesis occurs mainly in the mitochondria, but there also exists an alternative synthesis route for CDP-diacylglycerol that takes place in the endoplasmic reticulum. This second route may supplement this pathway. All membrane-localized enzymes are coloured dark green in the image. First, dihydroxyacetone phosphate (or glycerone phosphate) from glycolysis is used by the cytosolic enzyme glycerol-3-phosphate dehydrogenase [NAD(+)] to synthesize sn-glycerol 3-phosphate. Second, the mitochondrial outer membrane enzyme glycerol-3-phosphate acyltransferase esterifies an acyl-group to the sn-1 position of sn-glycerol 3-phosphate to form 1-acyl-sn-glycerol 3-phosphate (lysophosphatidic acid or LPA). Third, the enzyme 1-acyl-sn-glycerol-3-phosphate acyltransferase converts LPA into phosphatidic acid (PA or 1,2-diacyl-sn-glycerol 3-phosphate) by esterifying an acyl-group to the sn-2 position of the glycerol backbone. PA is then transferred to the inner mitochondrial membrane to continue cardiolipin synthesis. Fourth, magnesium-dependent phosphatidate cytidylyltransferase catalyzes the conversion of PA into CDP-diacylglycerol. Fifth, CDP-diacylglycerol--glycerol-3-phosphate 3-phosphatidyltransferase synthesizes phosphatidylglycerophosphate (PGP). Sixth, phosphatidylglycerophosphatase and protein-tyrosine phosphatase dephosphorylates PGP to form phosphatidylglycerol (PG). Last, cardiolipin synthase catalyzes the synthesis of cardiolipin by transferring a phosphatidyl group from a second CDP-diacylglycerol to PG. It requires a divalent metal cation cofactor. Newly synthesized cardiolipins undergo remodeling, a process carried out by the enzyme tafazzin. A mutated tafazzin gene disrupts this post-synthetic remodeling and causes Barth syndrome (BTHS), an X-linked human disease (PMID: 16973164). BTHS patients seem to lack acyl specificity and consequently, many potential cardiolipin species can exist (PMID: 16226238).

Steps:
1. NADH + Dihydroxyacetone phosphate + Hydrogen Ion => NAD + Glycerol 3-phosphate; catalyst: Glycerol-3-phosphate dehydrogenase [NAD(+)], cytoplasmic (GPD1)
2. Isotridecanoyl-CoA + Glycerol 3-phosphate => Coenzyme A + LPA(i-13:0/0:0); catalyst: Glycerol-3-phosphate acyltransferase 1, mitochondrial (GPAM)
3. LPA(i-13:0/0:0) + Isoheptadecanoyl-CoA => Coenzyme A + PA(i-13:0/i-17:0); catalyst: 1-acyl-sn-glycerol-3-phosphate acyltransferase epsilon (AGPAT5)
4. Cytidine triphosphate + PA(i-13:0/i-17:0) => CDP-DG(i-13:0/i-17:0) + Pyrophosphate; catalyst: Phosphatidate cytidylyltransferase 2 (CDS2); EC 2.7.7.41
5. CDP-DG(i-13:0/i-17:0) + Glycerol 3-phosphate => Cytidine monophosphate + PGP(i-13:0/i-17:0); catalyst: CDP-diacylglycerol--glycerol-3-phosphate 3-phosphatidyltransferase, mitochondrial (PGS1); EC 2.7.8.5
6. Water + PGP(i-13:0/i-17:0) => PG(i-13:0/i-17:0) + Phosphate; catalyst: Phosphatidylglycerophosphatase and protein-tyrosine phosphatase 1 (PTPMT1)
7. PG(i-13:0/i-17:0) + CDP-DG(18:2(9Z,11Z)/i-18:0) => Cytidine monophosphate + CL(i-13:0/i-17:0/18:2(9Z,11Z)/i-18:0); catalyst: Cardiolipin synthase (CRLS1)

Linked pathways:
Glycolysis via Dihydroxyacetone phosphate

Proteins:
Phosphatidate cytidylyltransferase 2 (CDS2, O95674); Cardiolipin synthase (CRLS1, Q9UJA2); CDP-diacylglycerol--glycerol-3-phosphate 3-phosphatidyltransferase, mitochondrial (PGS1, Q32NB8); Glycerol-3-phosphate acyltransferase 1, mitochondrial (GPAM, Q9HCL2); Glycerol-3-phosphate dehydrogenase [NAD(+)], cytoplasmic (GPD1, P21695); Phosphatidylglycerophosphatase and protein-tyrosine phosphatase 1 (PTPMT1, Q8WUK0); 1-acyl-sn-glycerol-3-phosphate acyltransferase epsilon (AGPAT5, Q9NUQ2)

Metabolites:
CDP-DG(18:2(9Z,11Z)/i-18:0); CDP-DG(i-13:0/i-17:0); CL(i-13:0/i-17:0/18:2(9Z,11Z)/i-18:0); Coenzyme A; Cytidine monophosphate; Cytidine triphosphate; Dihydroxyacetone phosphate; Glycerol 3-phosphate; Hydrogen Ion; Isoheptadecanoyl-CoA; Isotridecanoyl-CoA; LPA(i-13:0/0:0); NAD; NADH; PA(i-13:0/i-17:0); PG(i-13:0/i-17:0); PGP(i-13:0/i-17:0); Phosphate; Pyrophosphate; Water

References:
PMID 16678169, PMID 21173190, PMID 22409430, PMID 18238778, PMID 16460752, PMID 24549054, PMID 7772607, PMID 14702039, PMID 17974005